KBase model GCF_000195735.1: Lysine biosynthesis
Organism: Rickettsia prowazekii str. Madrid E
8 reactions and 4 genes.
The model file names no subsystems; reactions are grouped by the subsystem or pathway that their identifiers have in BiGG, VMH, KEGG or MetaCyc, so a group may be only a fragment of its pathway.

1. rxn03012 (rxn03012_c0), EC 3.5.99.-
   L-2-Amino-6-oxopimelate -> H2O + H+ + tetrahydrodipicolinate  (cytosol)

2. Succinyl-CoA:2,3,4,5-tetrahydropyridine-2,6-dicarboxylate N-succinyltransferase (rxn03031_c0), EC 2.3.1.117
   CoA + N-Succinyl-L-2-amino-6-oxopimelate -> H2O + Succinyl-CoA + tetrahydrodipicolinate  (cytosol)
   Genes: RP194

3. N-Succinyl-LL-2,6-diaminoheptanedioate amidohydrolase (rxn01973_c0), EC 3.5.1.18
   H2O + N-Succinyl-L-2,6-diaminopimelate <-> Succinate + LL-2,6-Diaminopimelate  (cytosol)
   Genes: RP874

4. LL-2,6-Diaminoheptanedioate 2-epimerase (rxn01974_c0), EC 5.1.1.7
   LL-2,6-Diaminopimelate <-> meso-2,6-Diaminopimelate  (cytosol)
   Genes: RP415

5. UDP-N-acetylmuramoyl-L-alanyl-D-glutamate:(L)-meso-2,6-diaminoheptanedioate gamma-ligase (ADP-forming) (rxn02011_c0), EC 6.3.2.13
   ATP + meso-2,6-Diaminopimelate + UDP-N-acetylmuramoyl-L-alanyl-D-glutamate -> ADP + Phosphate + H+ + UDP-N-acetylmuramoyl-L-alanyl-D-gamma-glutamyl-meso-2-6-diaminopimelate  (cytosol)
   Genes: RP597

6. UDP-N-acetylmuramoyl-L-alanyl-D-glutamyl-meso-2,6-diaminoheptanedioate:D-alanyl-D-alanine ligase(ADP-forming) (rxn03164_c0), EC 6.3.2.10, 6.3.2.15
   ATP + Ala-Ala + UDP-N-acetylmuramoyl-L-alanyl-D-gamma-glutamyl-meso-2-6-diaminopimelate -> ADP + Phosphate + H+ + UDP-N-acetylmuramoyl-L-alanyl-D-glutamyl-6-carboxy-L-lysyl-D-alanyl- D-alanine  (cytosol)

7. meso-2,6-diaminoheptanedioate carboxy-lyase (L-lysine-forming) (rxn00313_c0), EC 4.1.1.20
   H+ + meso-2,6-Diaminopimelate -> CO2 + L-Lysine  (cytosol)

8. 2,3,4,5-Tetrahydrodipicolinate:NADP+ oxidoreductase (rxn02929_c0), EC 1.3.1.26
   NADPH + H+ + Dihydrodipicolinate -> NADP + tetrahydrodipicolinate  (cytosol)